ecModel (SysBioChalmers/EnzymeConstrained_humanModels): Glycerolipid metabolism (part 1 of 2)
Organism: Homo sapiens
424 reactions and 77 genes.

reaction | equation | compartment | EC | gene rule | PMID
arm_HMR_0458: (arm) | glycerol + NADP+ → pmet_HMR_0458 | mitochondria | - | AKR1B1 or AKR1A1 or ADH6 or ADH1A or ADH7 or ADH1B or ADH5 or AKR1B10 or ADH4 or ADH1C | -
HMR_0458No1: (No1) | 1.9425e-06 prot_P15121 [extracellular] + pmet_HMR_0458 [mitochondria] → glyceraldehyde [mitochondria] + H+ [mitochondria] + NADPH [mitochondria] | several | - | AKR1B1 | -
arm_HMR_0459: (arm) | glyceraldehyde + H2O + NAD+ → pmet_HMR_0459 | mitochondria | - | ALDH3A2 or ALDH2 or ALDH1B1 or ALDH9A1 or ALDH7A1 | -
HMR_0459No1: (No1) | 7.9365e-05 prot_P51648 [extracellular] + pmet_HMR_0459 [mitochondria] → glycerate [mitochondria] + 2 H+ [mitochondria] + NADH [mitochondria] | several | - | ALDH3A2 | -
HMR_0459No2: (No2) | 7.9365e-05 prot_P05091 [extracellular] + pmet_HMR_0459 [mitochondria] → glycerate [mitochondria] + 2 H+ [mitochondria] + NADH [mitochondria] | several | - | ALDH2 | -
HMR_0459No3: (No3) | 7.9365e-05 prot_P30837 [extracellular] + pmet_HMR_0459 [mitochondria] → glycerate [mitochondria] + 2 H+ [mitochondria] + NADH [mitochondria] | several | - | ALDH1B1 | -
HMR_0459No4: (No4) | 7.9365e-05 prot_P49189 [extracellular] + pmet_HMR_0459 [mitochondria] → glycerate [mitochondria] + 2 H+ [mitochondria] + NADH [mitochondria] | several | - | ALDH9A1 | -
HMR_0459No5: (No5) | 7.9365e-05 prot_P49419 [extracellular] + pmet_HMR_0459 [mitochondria] → glycerate [mitochondria] + 2 H+ [mitochondria] + NADH [mitochondria] | several | - | ALDH7A1 | -
HMR_0458No2: (No2) | 0.0098155 prot_P14550 [extracellular] + pmet_HMR_0458 [mitochondria] → glyceraldehyde [mitochondria] + H+ [mitochondria] + NADPH [mitochondria] | several | - | AKR1A1 | -
HMR_0458No3: (No3) | 9.812e-07 prot_P28332 [extracellular] + pmet_HMR_0458 [mitochondria] → glyceraldehyde [mitochondria] + H+ [mitochondria] + NADPH [mitochondria] | several | - | ADH6 | -
HMR_0458No4: (No4) | 9.812e-07 prot_P07327 [extracellular] + pmet_HMR_0458 [mitochondria] → glyceraldehyde [mitochondria] + H+ [mitochondria] + NADPH [mitochondria] | several | - | ADH1A | -
HMR_0458No5: (No5) | 9.812e-07 prot_P40394 [extracellular] + pmet_HMR_0458 [mitochondria] → glyceraldehyde [mitochondria] + H+ [mitochondria] + NADPH [mitochondria] | several | - | ADH7 | -
HMR_0458No6: (No6) | 9.812e-07 prot_P00325 [extracellular] + pmet_HMR_0458 [mitochondria] → glyceraldehyde [mitochondria] + H+ [mitochondria] + NADPH [mitochondria] | several | - | ADH1B | -
HMR_0458No7: (No7) | 9.812e-07 prot_P11766 [extracellular] + pmet_HMR_0458 [mitochondria] → glyceraldehyde [mitochondria] + H+ [mitochondria] + NADPH [mitochondria] | several | - | ADH5 | -
HMR_0458No8: (No8) | 1.1067e-06 prot_O60218 [extracellular] + pmet_HMR_0458 [mitochondria] → glyceraldehyde [mitochondria] + H+ [mitochondria] + NADPH [mitochondria] | several | - | AKR1B10 | -
HMR_0458No9: (No9) | 9.812e-07 prot_P08319 [extracellular] + pmet_HMR_0458 [mitochondria] → glyceraldehyde [mitochondria] + H+ [mitochondria] + NADPH [mitochondria] | several | - | ADH4 | -
HMR_0458No10: (No10) | 9.812e-07 prot_P00326 [extracellular] + pmet_HMR_0458 [mitochondria] → glyceraldehyde [mitochondria] + H+ [mitochondria] + NADPH [mitochondria] | several | - | ADH1C | -
arm_HMR_0463: (arm) | H2O + PC-LD pool → pmet_HMR_0463 | endoplasmic reticulum | - | PLA2G10 or PLA2G3 or PLA2G4C or PLA2G4A or PLA2G2D or PLA2G12A or PLA2G5 or PLA2G12B or PLA2G2F or PLA2G4D or PLB1 or PLA2G4F or JMJD7-PLA2G4B or PLA2G1B or PLAAT3 or PLA2G6 or PLA2G2C or PLA2G4E or PLA2G2A or PLA2G2E or PLA2G4B or ENSG00000276870 | -
HMR_0463No1: (No1) | pmet_HMR_0463 [endoplasmic reticulum] + 1.3275e-08 prot_O15496 [extracellular] → 2-lysolecithin pool [endoplasmic reticulum] + fatty acid-LD-PC pool [endoplasmic reticulum] | several | - | PLA2G10 | -
HMR_0463No2: (No2) | pmet_HMR_0463 [endoplasmic reticulum] + 1.3275e-08 prot_Q9NZ20 [extracellular] → 2-lysolecithin pool [endoplasmic reticulum] + fatty acid-LD-PC pool [endoplasmic reticulum] | several | - | PLA2G3 | -
HMR_0463No3: (No3) | pmet_HMR_0463 [endoplasmic reticulum] + 1.3275e-08 prot_Q9UP65 [extracellular] → 2-lysolecithin pool [endoplasmic reticulum] + fatty acid-LD-PC pool [endoplasmic reticulum] | several | - | PLA2G4C | -
HMR_0463No4: (No4) | pmet_HMR_0463 [endoplasmic reticulum] + 1.3275e-08 prot_P47712 [extracellular] → 2-lysolecithin pool [endoplasmic reticulum] + fatty acid-LD-PC pool [endoplasmic reticulum] | several | - | PLA2G4A | -
HMR_0463No5: (No5) | pmet_HMR_0463 [endoplasmic reticulum] + 1.3275e-08 prot_Q9UNK4 [extracellular] → 2-lysolecithin pool [endoplasmic reticulum] + fatty acid-LD-PC pool [endoplasmic reticulum] | several | - | PLA2G2D | -
HMR_0463No6: (No6) | pmet_HMR_0463 [endoplasmic reticulum] + 1.3275e-08 prot_Q9BZM1 [extracellular] → 2-lysolecithin pool [endoplasmic reticulum] + fatty acid-LD-PC pool [endoplasmic reticulum] | several | - | PLA2G12A | -
HMR_0463No7: (No7) | pmet_HMR_0463 [endoplasmic reticulum] + 1.3275e-08 prot_P39877 [extracellular] → 2-lysolecithin pool [endoplasmic reticulum] + fatty acid-LD-PC pool [endoplasmic reticulum] | several | - | PLA2G5 | -
HMR_0463No8: (No8) | pmet_HMR_0463 [endoplasmic reticulum] + 0.00025253 prot_Q9BX93 [extracellular] → 2-lysolecithin pool [endoplasmic reticulum] + fatty acid-LD-PC pool [endoplasmic reticulum] | several | - | PLA2G12B | -
HMR_0463No9: (No9) | pmet_HMR_0463 [endoplasmic reticulum] + 1.3275e-08 prot_Q9BZM2 [extracellular] → 2-lysolecithin pool [endoplasmic reticulum] + fatty acid-LD-PC pool [endoplasmic reticulum] | several | - | PLA2G2F | -
HMR_0463No10: (No10) | pmet_HMR_0463 [endoplasmic reticulum] + 1.3275e-08 prot_Q86XP0 [extracellular] → 2-lysolecithin pool [endoplasmic reticulum] + fatty acid-LD-PC pool [endoplasmic reticulum] | several | - | PLA2G4D | -
HMR_0463No11: (No11) | pmet_HMR_0463 [endoplasmic reticulum] + 1.3275e-08 prot_Q6P1J6 [extracellular] → 2-lysolecithin pool [endoplasmic reticulum] + fatty acid-LD-PC pool [endoplasmic reticulum] | several | - | PLB1 | -
HMR_0463No12: (No12) | pmet_HMR_0463 [endoplasmic reticulum] + 1.3275e-08 prot_Q68DD2 [extracellular] → 2-lysolecithin pool [endoplasmic reticulum] + fatty acid-LD-PC pool [endoplasmic reticulum] | several | - | PLA2G4F | -
HMR_0463No13: (No13) | pmet_HMR_0463 [endoplasmic reticulum] + 1.3275e-08 prot_P04054 [extracellular] → 2-lysolecithin pool [endoplasmic reticulum] + fatty acid-LD-PC pool [endoplasmic reticulum] | several | - | PLA2G1B | -
HMR_0463No14: (No14) | pmet_HMR_0463 [endoplasmic reticulum] + 0.00025253 prot_P53816 [extracellular] → 2-lysolecithin pool [endoplasmic reticulum] + fatty acid-LD-PC pool [endoplasmic reticulum] | several | - | PLAAT3 | -
HMR_0463No15: (No15) | pmet_HMR_0463 [endoplasmic reticulum] + 1.3275e-08 prot_O60733 [extracellular] → 2-lysolecithin pool [endoplasmic reticulum] + fatty acid-LD-PC pool [endoplasmic reticulum] | several | - | PLA2G6 | -
HMR_0463No16: (No16) | pmet_HMR_0463 [endoplasmic reticulum] + 0.00025253 prot_Q5R387 [extracellular] → 2-lysolecithin pool [endoplasmic reticulum] + fatty acid-LD-PC pool [endoplasmic reticulum] | several | - | PLA2G2C | -
HMR_0463No17: (No17) | pmet_HMR_0463 [endoplasmic reticulum] + 1.3275e-08 prot_Q3MJ16 [extracellular] → 2-lysolecithin pool [endoplasmic reticulum] + fatty acid-LD-PC pool [endoplasmic reticulum] | several | - | PLA2G4E | -
HMR_0463No18: (No18) | pmet_HMR_0463 [endoplasmic reticulum] + 1.3275e-08 prot_P14555 [extracellular] → 2-lysolecithin pool [endoplasmic reticulum] + fatty acid-LD-PC pool [endoplasmic reticulum] | several | - | PLA2G2A | -
HMR_0463No19: (No19) | pmet_HMR_0463 [endoplasmic reticulum] + 1.3275e-08 prot_Q9NZK7 [extracellular] → 2-lysolecithin pool [endoplasmic reticulum] + fatty acid-LD-PC pool [endoplasmic reticulum] | several | - | PLA2G2E | -
HMR_0463No20: (No20) | pmet_HMR_0463 [endoplasmic reticulum] + 1.3275e-08 prot_P0C869 [extracellular] → 2-lysolecithin pool [endoplasmic reticulum] + fatty acid-LD-PC pool [endoplasmic reticulum] | several | - | PLA2G4B | -
arm_HMR_0486: (arm) | lauroyl-CoA + sn-glycerol-3-phosphate → pmet_HMR_0486 | cytosol | - | GPAM or GPAT3 or GPAT4 or GPAT2 | -
HMR_0486No1: (No1) | pmet_HMR_0486 [cytosol] + 0.0030259 prot_Q9HCL2 [extracellular] → 1-acylglycerol-3P-laur [cytosol] + CoA [cytosol] | several | - | GPAM | -
HMR_0486No2: (No2) | pmet_HMR_0486 [cytosol] + 0.0030259 prot_Q53EU6 [extracellular] → 1-acylglycerol-3P-laur [cytosol] + CoA [cytosol] | several | - | GPAT3 | -
HMR_0486No3: (No3) | pmet_HMR_0486 [cytosol] + 0.0030259 prot_Q86UL3 [extracellular] → 1-acylglycerol-3P-laur [cytosol] + CoA [cytosol] | several | - | GPAT4 | -
HMR_0486No4: (No4) | pmet_HMR_0486 [cytosol] + 0.0030259 prot_Q6NUI2 [extracellular] → 1-acylglycerol-3P-laur [cytosol] + CoA [cytosol] | several | - | GPAT2 | -
arm_HMR_0487: (arm) | sn-glycerol-3-phosphate + tridecanoyl-CoA → pmet_HMR_0487 | cytosol | - | GPAM or GPAT3 or GPAT4 or GPAT2 | -
HMR_0487No1: (No1) | 0.0030259 prot_Q9HCL2 [extracellular] + pmet_HMR_0487 [cytosol] → 1-acylglycerol-3P-tridec [cytosol] + CoA [cytosol] | several | - | GPAM | -
HMR_0487No2: (No2) | 0.0030259 prot_Q53EU6 [extracellular] + pmet_HMR_0487 [cytosol] → 1-acylglycerol-3P-tridec [cytosol] + CoA [cytosol] | several | - | GPAT3 | -
HMR_0487No3: (No3) | 0.0030259 prot_Q86UL3 [extracellular] + pmet_HMR_0487 [cytosol] → 1-acylglycerol-3P-tridec [cytosol] + CoA [cytosol] | several | - | GPAT4 | -
HMR_0487No4: (No4) | 0.0030259 prot_Q6NUI2 [extracellular] + pmet_HMR_0487 [cytosol] → 1-acylglycerol-3P-tridec [cytosol] + CoA [cytosol] | several | - | GPAT2 | -
arm_HMR_0488: (arm) | myristoyl-CoA + sn-glycerol-3-phosphate → pmet_HMR_0488 | cytosol | - | GPAM or GPAT3 or GPAT4 or GPAT2 | -
HMR_0488No1: (No1) | 0.0030259 prot_Q9HCL2 [extracellular] + pmet_HMR_0488 [cytosol] → 1-acylglycerol-3P-myrist [cytosol] + CoA [cytosol] | several | - | GPAM | -
HMR_0488No2: (No2) | 0.0030259 prot_Q53EU6 [extracellular] + pmet_HMR_0488 [cytosol] → 1-acylglycerol-3P-myrist [cytosol] + CoA [cytosol] | several | - | GPAT3 | -
HMR_0488No3: (No3) | 0.0030259 prot_Q86UL3 [extracellular] + pmet_HMR_0488 [cytosol] → 1-acylglycerol-3P-myrist [cytosol] + CoA [cytosol] | several | - | GPAT4 | -
HMR_0488No4: (No4) | 0.0030259 prot_Q6NUI2 [extracellular] + pmet_HMR_0488 [cytosol] → 1-acylglycerol-3P-myrist [cytosol] + CoA [cytosol] | several | - | GPAT2 | -
arm_HMR_0489: (arm) | (9E)-tetradecenoyl-CoA + sn-glycerol-3-phosphate → pmet_HMR_0489 | cytosol | - | GPAM or GPAT3 or GPAT4 or GPAT2 | -
HMR_0489No1: (No1) | 0.0030259 prot_Q9HCL2 [extracellular] + pmet_HMR_0489 [cytosol] → 1-acylglycerol-3P-9-tetrade [cytosol] + CoA [cytosol] | several | - | GPAM | -
HMR_0489No2: (No2) | 0.0030259 prot_Q53EU6 [extracellular] + pmet_HMR_0489 [cytosol] → 1-acylglycerol-3P-9-tetrade [cytosol] + CoA [cytosol] | several | - | GPAT3 | -
HMR_0489No3: (No3) | 0.0030259 prot_Q86UL3 [extracellular] + pmet_HMR_0489 [cytosol] → 1-acylglycerol-3P-9-tetrade [cytosol] + CoA [cytosol] | several | - | GPAT4 | -
HMR_0489No4: (No4) | 0.0030259 prot_Q6NUI2 [extracellular] + pmet_HMR_0489 [cytosol] → 1-acylglycerol-3P-9-tetrade [cytosol] + CoA [cytosol] | several | - | GPAT2 | -
arm_HMR_0490: (arm) | (7Z)-tetradecenoyl-CoA + 2 H+ + sn-glycerol-3-phosphate → pmet_HMR_0490 | cytosol | - | GPAM or GPAT3 or GPAT4 or GPAT2 | -
HMR_0490No1: (No1) | 0.0030259 prot_Q9HCL2 [extracellular] + pmet_HMR_0490 [cytosol] → 1-acylglycerol-3P-7-tetrade [cytosol] + CoA [cytosol] | several | - | GPAM | -
HMR_0490No2: (No2) | 0.0030259 prot_Q53EU6 [extracellular] + pmet_HMR_0490 [cytosol] → 1-acylglycerol-3P-7-tetrade [cytosol] + CoA [cytosol] | several | - | GPAT3 | -
HMR_0490No3: (No3) | 0.0030259 prot_Q86UL3 [extracellular] + pmet_HMR_0490 [cytosol] → 1-acylglycerol-3P-7-tetrade [cytosol] + CoA [cytosol] | several | - | GPAT4 | -
HMR_0490No4: (No4) | 0.0030259 prot_Q6NUI2 [extracellular] + pmet_HMR_0490 [cytosol] → 1-acylglycerol-3P-7-tetrade [cytosol] + CoA [cytosol] | several | - | GPAT2 | -
arm_HMR_0491: (arm) | 5-tetradecenoyl-CoA + sn-glycerol-3-phosphate → pmet_HMR_0491 | cytosol | - | GPAM or GPAT3 or GPAT4 or GPAT2 | -
HMR_0491No1: (No1) | 0.0030259 prot_Q9HCL2 [extracellular] + pmet_HMR_0491 [cytosol] → 1-acylglycerol-3P-5-tetrade [cytosol] + CoA [cytosol] | several | - | GPAM | -
HMR_0491No2: (No2) | 0.0030259 prot_Q53EU6 [extracellular] + pmet_HMR_0491 [cytosol] → 1-acylglycerol-3P-5-tetrade [cytosol] + CoA [cytosol] | several | - | GPAT3 | -
HMR_0491No3: (No3) | 0.0030259 prot_Q86UL3 [extracellular] + pmet_HMR_0491 [cytosol] → 1-acylglycerol-3P-5-tetrade [cytosol] + CoA [cytosol] | several | - | GPAT4 | -
HMR_0491No4: (No4) | 0.0030259 prot_Q6NUI2 [extracellular] + pmet_HMR_0491 [cytosol] → 1-acylglycerol-3P-5-tetrade [cytosol] + CoA [cytosol] | several | - | GPAT2 | -
arm_HMR_0492: (arm) | pentadecanoyl-CoA + sn-glycerol-3-phosphate → pmet_HMR_0492 | cytosol | - | GPAM or GPAT3 or GPAT4 or GPAT2 | -
HMR_0492No1: (No1) | 0.0030259 prot_Q9HCL2 [extracellular] + pmet_HMR_0492 [cytosol] → 1-acylglycerol-3P-pentade [cytosol] + CoA [cytosol] | several | - | GPAM | -
HMR_0492No2: (No2) | 0.0030259 prot_Q53EU6 [extracellular] + pmet_HMR_0492 [cytosol] → 1-acylglycerol-3P-pentade [cytosol] + CoA [cytosol] | several | - | GPAT3 | -
HMR_0492No3: (No3) | 0.0030259 prot_Q86UL3 [extracellular] + pmet_HMR_0492 [cytosol] → 1-acylglycerol-3P-pentade [cytosol] + CoA [cytosol] | several | - | GPAT4 | -
HMR_0492No4: (No4) | 0.0030259 prot_Q6NUI2 [extracellular] + pmet_HMR_0492 [cytosol] → 1-acylglycerol-3P-pentade [cytosol] + CoA [cytosol] | several | - | GPAT2 | -
arm_HMR_0493: (arm) | palmitoyl-CoA + sn-glycerol-3-phosphate → pmet_HMR_0493 | cytosol | - | GPAM or GPAT3 or GPAT4 or GPAT2 | -
HMR_0493No1: (No1) | 0.0030259 prot_Q9HCL2 [extracellular] + pmet_HMR_0493 [cytosol] → 1-acylglycerol-3P-palm [cytosol] + CoA [cytosol] | several | - | GPAM | -
HMR_0493No2: (No2) | 0.0030259 prot_Q53EU6 [extracellular] + pmet_HMR_0493 [cytosol] → 1-acylglycerol-3P-palm [cytosol] + CoA [cytosol] | several | - | GPAT3 | -
HMR_0493No3: (No3) | 0.0030259 prot_Q86UL3 [extracellular] + pmet_HMR_0493 [cytosol] → 1-acylglycerol-3P-palm [cytosol] + CoA [cytosol] | several | - | GPAT4 | -
HMR_0493No4: (No4) | 0.0030259 prot_Q6NUI2 [extracellular] + pmet_HMR_0493 [cytosol] → 1-acylglycerol-3P-palm [cytosol] + CoA [cytosol] | several | - | GPAT2 | -
arm_HMR_0494: (arm) | palmitoleoyl-CoA + sn-glycerol-3-phosphate → pmet_HMR_0494 | cytosol | - | GPAM or GPAT3 or GPAT4 or GPAT2 | -
HMR_0494No1: (No1) | 0.0030259 prot_Q9HCL2 [extracellular] + pmet_HMR_0494 [cytosol] → 1-acylglycerol-3P-palmn [cytosol] + CoA [cytosol] | several | - | GPAM | -
HMR_0494No2: (No2) | 0.0030259 prot_Q53EU6 [extracellular] + pmet_HMR_0494 [cytosol] → 1-acylglycerol-3P-palmn [cytosol] + CoA [cytosol] | several | - | GPAT3 | -
HMR_0494No3: (No3) | 0.0030259 prot_Q86UL3 [extracellular] + pmet_HMR_0494 [cytosol] → 1-acylglycerol-3P-palmn [cytosol] + CoA [cytosol] | several | - | GPAT4 | -
HMR_0494No4: (No4) | 0.0030259 prot_Q6NUI2 [extracellular] + pmet_HMR_0494 [cytosol] → 1-acylglycerol-3P-palmn [cytosol] + CoA [cytosol] | several | - | GPAT2 | -
arm_HMR_0495: (arm) | 7-hexadecenoyl-CoA + sn-glycerol-3-phosphate → pmet_HMR_0495 | cytosol | - | GPAM or GPAT3 or GPAT4 or GPAT2 | -
HMR_0495No1: (No1) | 0.0030259 prot_Q9HCL2 [extracellular] + pmet_HMR_0495 [cytosol] → 1-acylglycerol-3P-7-hexade [cytosol] + CoA [cytosol] | several | - | GPAM | -
HMR_0495No2: (No2) | 0.0030259 prot_Q53EU6 [extracellular] + pmet_HMR_0495 [cytosol] → 1-acylglycerol-3P-7-hexade [cytosol] + CoA [cytosol] | several | - | GPAT3 | -
HMR_0495No3: (No3) | 0.0030259 prot_Q86UL3 [extracellular] + pmet_HMR_0495 [cytosol] → 1-acylglycerol-3P-7-hexade [cytosol] + CoA [cytosol] | several | - | GPAT4 | -
HMR_0495No4: (No4) | 0.0030259 prot_Q6NUI2 [extracellular] + pmet_HMR_0495 [cytosol] → 1-acylglycerol-3P-7-hexade [cytosol] + CoA [cytosol] | several | - | GPAT2 | -
arm_HMR_0496: (arm) | heptadecanoyl-CoA + sn-glycerol-3-phosphate → pmet_HMR_0496 | cytosol | - | GPAM or GPAT3 or GPAT4 or GPAT2 | -
HMR_0496No1: (No1) | 0.0030259 prot_Q9HCL2 [extracellular] + pmet_HMR_0496 [cytosol] → 1-acylglycerol-3P-heptade [cytosol] + CoA [cytosol] | several | - | GPAM | -
HMR_0496No2: (No2) | 0.0030259 prot_Q53EU6 [extracellular] + pmet_HMR_0496 [cytosol] → 1-acylglycerol-3P-heptade [cytosol] + CoA [cytosol] | several | - | GPAT3 | -
HMR_0496No3: (No3) | 0.0030259 prot_Q86UL3 [extracellular] + pmet_HMR_0496 [cytosol] → 1-acylglycerol-3P-heptade [cytosol] + CoA [cytosol] | several | - | GPAT4 | -
HMR_0496No4: (No4) | 0.0030259 prot_Q6NUI2 [extracellular] + pmet_HMR_0496 [cytosol] → 1-acylglycerol-3P-heptade [cytosol] + CoA [cytosol] | several | - | GPAT2 | -
arm_HMR_0497: (arm) | (10Z)-heptadecenoyl-CoA + sn-glycerol-3-phosphate → pmet_HMR_0497 | cytosol | - | GPAM or GPAT3 or GPAT4 or GPAT2 | -
HMR_0497No1: (No1) | 0.0030259 prot_Q9HCL2 [extracellular] + pmet_HMR_0497 [cytosol] → 1-acylglycerol-3P-10-heptade [cytosol] + CoA [cytosol] | several | - | GPAM | -
HMR_0497No2: (No2) | 0.0030259 prot_Q53EU6 [extracellular] + pmet_HMR_0497 [cytosol] → 1-acylglycerol-3P-10-heptade [cytosol] + CoA [cytosol] | several | - | GPAT3 | -
HMR_0497No3: (No3) | 0.0030259 prot_Q86UL3 [extracellular] + pmet_HMR_0497 [cytosol] → 1-acylglycerol-3P-10-heptade [cytosol] + CoA [cytosol] | several | - | GPAT4 | -
HMR_0497No4: (No4) | 0.0030259 prot_Q6NUI2 [extracellular] + pmet_HMR_0497 [cytosol] → 1-acylglycerol-3P-10-heptade [cytosol] + CoA [cytosol] | several | - | GPAT2 | -
arm_HMR_0498: (arm) | 9-heptadecenoyl-CoA + sn-glycerol-3-phosphate → pmet_HMR_0498 | cytosol | - | GPAM or GPAT3 or GPAT4 or GPAT2 | -
HMR_0498No1: (No1) | 0.0030259 prot_Q9HCL2 [extracellular] + pmet_HMR_0498 [cytosol] → 1-acylglycerol-3P-9-heptade [cytosol] + CoA [cytosol] | several | - | GPAM | -
HMR_0498No2: (No2) | 0.0030259 prot_Q53EU6 [extracellular] + pmet_HMR_0498 [cytosol] → 1-acylglycerol-3P-9-heptade [cytosol] + CoA [cytosol] | several | - | GPAT3 | -
HMR_0498No3: (No3) | 0.0030259 prot_Q86UL3 [extracellular] + pmet_HMR_0498 [cytosol] → 1-acylglycerol-3P-9-heptade [cytosol] + CoA [cytosol] | several | - | GPAT4 | -
HMR_0498No4: (No4) | 0.0030259 prot_Q6NUI2 [extracellular] + pmet_HMR_0498 [cytosol] → 1-acylglycerol-3P-9-heptade [cytosol] + CoA [cytosol] | several | - | GPAT2 | -
arm_HMR_0499: (arm) | sn-glycerol-3-phosphate + stearoyl-CoA → pmet_HMR_0499 | cytosol | - | GPAM or GPAT3 or GPAT4 or GPAT2 | -
HMR_0499No1: (No1) | 0.0030259 prot_Q9HCL2 [extracellular] + pmet_HMR_0499 [cytosol] → 1-acylglycerol-3P-stea [cytosol] + CoA [cytosol] | several | - | GPAM | -
HMR_0499No2: (No2) | 0.0030259 prot_Q53EU6 [extracellular] + pmet_HMR_0499 [cytosol] → 1-acylglycerol-3P-stea [cytosol] + CoA [cytosol] | several | - | GPAT3 | -
HMR_0499No3: (No3) | 0.0030259 prot_Q86UL3 [extracellular] + pmet_HMR_0499 [cytosol] → 1-acylglycerol-3P-stea [cytosol] + CoA [cytosol] | several | - | GPAT4 | -
HMR_0499No4: (No4) | 0.0030259 prot_Q6NUI2 [extracellular] + pmet_HMR_0499 [cytosol] → 1-acylglycerol-3P-stea [cytosol] + CoA [cytosol] | several | - | GPAT2 | -
arm_HMR_0500: (arm) | (13Z)-octadecenoyl-CoA + sn-glycerol-3-phosphate → pmet_HMR_0500 | cytosol | - | GPAM or GPAT3 or GPAT4 or GPAT2 | -
HMR_0500No1: (No1) | 0.0030259 prot_Q9HCL2 [extracellular] + pmet_HMR_0500 [cytosol] → 1-acylglycerol-3P-13-octade [cytosol] + CoA [cytosol] | several | - | GPAM | -
HMR_0500No2: (No2) | 0.0030259 prot_Q53EU6 [extracellular] + pmet_HMR_0500 [cytosol] → 1-acylglycerol-3P-13-octade [cytosol] + CoA [cytosol] | several | - | GPAT3 | -
HMR_0500No3: (No3) | 0.0030259 prot_Q86UL3 [extracellular] + pmet_HMR_0500 [cytosol] → 1-acylglycerol-3P-13-octade [cytosol] + CoA [cytosol] | several | - | GPAT4 | -
HMR_0500No4: (No4) | 0.0030259 prot_Q6NUI2 [extracellular] + pmet_HMR_0500 [cytosol] → 1-acylglycerol-3P-13-octade [cytosol] + CoA [cytosol] | several | - | GPAT2 | -
arm_HMR_0501: (arm) | cis-vaccenoyl-CoA + sn-glycerol-3-phosphate → pmet_HMR_0501 | cytosol | - | GPAM or GPAT3 or GPAT4 or GPAT2 | -
HMR_0501No1: (No1) | 0.0030259 prot_Q9HCL2 [extracellular] + pmet_HMR_0501 [cytosol] → 1-acylglycerol-3P-cis-vac [cytosol] + CoA [cytosol] | several | - | GPAM | -
HMR_0501No2: (No2) | 0.0030259 prot_Q53EU6 [extracellular] + pmet_HMR_0501 [cytosol] → 1-acylglycerol-3P-cis-vac [cytosol] + CoA [cytosol] | several | - | GPAT3 | -
HMR_0501No3: (No3) | 0.0030259 prot_Q86UL3 [extracellular] + pmet_HMR_0501 [cytosol] → 1-acylglycerol-3P-cis-vac [cytosol] + CoA [cytosol] | several | - | GPAT4 | -
HMR_0501No4: (No4) | 0.0030259 prot_Q6NUI2 [extracellular] + pmet_HMR_0501 [cytosol] → 1-acylglycerol-3P-cis-vac [cytosol] + CoA [cytosol] | several | - | GPAT2 | -
arm_HMR_0502: (arm) | oleoyl-CoA + sn-glycerol-3-phosphate → pmet_HMR_0502 | cytosol | - | GPAM or GPAT3 or GPAT4 or GPAT2 | -
HMR_0502No1: (No1) | 0.0030259 prot_Q9HCL2 [extracellular] + pmet_HMR_0502 [cytosol] → 1-acylglycerol-3P-ol [cytosol] + CoA [cytosol] | several | - | GPAM | -
HMR_0502No2: (No2) | 0.0030259 prot_Q53EU6 [extracellular] + pmet_HMR_0502 [cytosol] → 1-acylglycerol-3P-ol [cytosol] + CoA [cytosol] | several | - | GPAT3 | -
HMR_0502No3: (No3) | 0.0030259 prot_Q86UL3 [extracellular] + pmet_HMR_0502 [cytosol] → 1-acylglycerol-3P-ol [cytosol] + CoA [cytosol] | several | - | GPAT4 | -
HMR_0502No4: (No4) | 0.0030259 prot_Q6NUI2 [extracellular] + pmet_HMR_0502 [cytosol] → 1-acylglycerol-3P-ol [cytosol] + CoA [cytosol] | several | - | GPAT2 | -
arm_HMR_0503: (arm) | (9E)-octadecenoyl-CoA + sn-glycerol-3-phosphate → pmet_HMR_0503 | cytosol | - | GPAM or GPAT3 or GPAT4 or GPAT2 | -
HMR_0503No1: (No1) | 0.0030259 prot_Q9HCL2 [extracellular] + pmet_HMR_0503 [cytosol] → 1-acylglycerol-3P-9-octade [cytosol] + CoA [cytosol] | several | - | GPAM | -
HMR_0503No2: (No2) | 0.0030259 prot_Q53EU6 [extracellular] + pmet_HMR_0503 [cytosol] → 1-acylglycerol-3P-9-octade [cytosol] + CoA [cytosol] | several | - | GPAT3 | -
HMR_0503No3: (No3) | 0.0030259 prot_Q86UL3 [extracellular] + pmet_HMR_0503 [cytosol] → 1-acylglycerol-3P-9-octade [cytosol] + CoA [cytosol] | several | - | GPAT4 | -
HMR_0503No4: (No4) | 0.0030259 prot_Q6NUI2 [extracellular] + pmet_HMR_0503 [cytosol] → 1-acylglycerol-3P-9-octade [cytosol] + CoA [cytosol] | several | - | GPAT2 | -
arm_HMR_0504: (arm) | (7Z)-octadecenoyl-CoA + sn-glycerol-3-phosphate → pmet_HMR_0504 | cytosol | - | GPAM or GPAT3 or GPAT4 or GPAT2 | -
HMR_0504No1: (No1) | 0.0030259 prot_Q9HCL2 [extracellular] + pmet_HMR_0504 [cytosol] → 1-acylglycerol-3P-7-octade [cytosol] + CoA [cytosol] | several | - | GPAM | -
HMR_0504No2: (No2) | 0.0030259 prot_Q53EU6 [extracellular] + pmet_HMR_0504 [cytosol] → 1-acylglycerol-3P-7-octade [cytosol] + CoA [cytosol] | several | - | GPAT3 | -
HMR_0504No3: (No3) | 0.0030259 prot_Q86UL3 [extracellular] + pmet_HMR_0504 [cytosol] → 1-acylglycerol-3P-7-octade [cytosol] + CoA [cytosol] | several | - | GPAT4 | -
HMR_0504No4: (No4) | 0.0030259 prot_Q6NUI2 [extracellular] + pmet_HMR_0504 [cytosol] → 1-acylglycerol-3P-7-octade [cytosol] + CoA [cytosol] | several | - | GPAT2 | -
arm_HMR_0505: (arm) | (6Z,9Z)-octadecadienoyl-CoA + sn-glycerol-3-phosphate → pmet_HMR_0505 | cytosol | - | GPAM or GPAT3 or GPAT4 or GPAT2 | -
HMR_0505No1: (No1) | 0.0030259 prot_Q9HCL2 [extracellular] + pmet_HMR_0505 [cytosol] → 1-acylglycerol-3P-6,9-octa [cytosol] + CoA [cytosol] | several | - | GPAM | -
HMR_0505No2: (No2) | 0.0030259 prot_Q53EU6 [extracellular] + pmet_HMR_0505 [cytosol] → 1-acylglycerol-3P-6,9-octa [cytosol] + CoA [cytosol] | several | - | GPAT3 | -
HMR_0505No3: (No3) | 0.0030259 prot_Q86UL3 [extracellular] + pmet_HMR_0505 [cytosol] → 1-acylglycerol-3P-6,9-octa [cytosol] + CoA [cytosol] | several | - | GPAT4 | -
HMR_0505No4: (No4) | 0.0030259 prot_Q6NUI2 [extracellular] + pmet_HMR_0505 [cytosol] → 1-acylglycerol-3P-6,9-octa [cytosol] + CoA [cytosol] | several | - | GPAT2 | -
arm_HMR_0506: (arm) | nonadecanoyl-CoA + sn-glycerol-3-phosphate → pmet_HMR_0506 | cytosol | - | GPAM or GPAT3 or GPAT4 or GPAT2 | -
HMR_0506No1: (No1) | 0.0030259 prot_Q9HCL2 [extracellular] + pmet_HMR_0506 [cytosol] → 1-acylglycerol-3P-nanode [cytosol] + CoA [cytosol] | several | - | GPAM | -
HMR_0506No2: (No2) | 0.0030259 prot_Q53EU6 [extracellular] + pmet_HMR_0506 [cytosol] → 1-acylglycerol-3P-nanode [cytosol] + CoA [cytosol] | several | - | GPAT3 | -
HMR_0506No3: (No3) | 0.0030259 prot_Q86UL3 [extracellular] + pmet_HMR_0506 [cytosol] → 1-acylglycerol-3P-nanode [cytosol] + CoA [cytosol] | several | - | GPAT4 | -
HMR_0506No4: (No4) | 0.0030259 prot_Q6NUI2 [extracellular] + pmet_HMR_0506 [cytosol] → 1-acylglycerol-3P-nanode [cytosol] + CoA [cytosol] | several | - | GPAT2 | -
arm_HMR_0507: (arm) | eicosanoyl-CoA + sn-glycerol-3-phosphate → pmet_HMR_0507 | cytosol | - | GPAM or GPAT3 or GPAT4 or GPAT2 | -
HMR_0507No1: (No1) | 0.0030259 prot_Q9HCL2 [extracellular] + pmet_HMR_0507 [cytosol] → 1-acylglycerol-3P-eico [cytosol] + CoA [cytosol] | several | - | GPAM | -
HMR_0507No2: (No2) | 0.0030259 prot_Q53EU6 [extracellular] + pmet_HMR_0507 [cytosol] → 1-acylglycerol-3P-eico [cytosol] + CoA [cytosol] | several | - | GPAT3 | -
HMR_0507No3: (No3) | 0.0030259 prot_Q86UL3 [extracellular] + pmet_HMR_0507 [cytosol] → 1-acylglycerol-3P-eico [cytosol] + CoA [cytosol] | several | - | GPAT4 | -
HMR_0507No4: (No4) | 0.0030259 prot_Q6NUI2 [extracellular] + pmet_HMR_0507 [cytosol] → 1-acylglycerol-3P-eico [cytosol] + CoA [cytosol] | several | - | GPAT2 | -
arm_HMR_0508: (arm) | (13Z)-eicosenoyl-CoA + sn-glycerol-3-phosphate → pmet_HMR_0508 | cytosol | - | GPAM or GPAT3 or GPAT4 or GPAT2 | -
HMR_0508No1: (No1) | 0.0030259 prot_Q9HCL2 [extracellular] + pmet_HMR_0508 [cytosol] → 1-acylglycerol-3P-13-eicose [cytosol] + CoA [cytosol] | several | - | GPAM | -
HMR_0508No2: (No2) | 0.0030259 prot_Q53EU6 [extracellular] + pmet_HMR_0508 [cytosol] → 1-acylglycerol-3P-13-eicose [cytosol] + CoA [cytosol] | several | - | GPAT3 | -
HMR_0508No3: (No3) | 0.0030259 prot_Q86UL3 [extracellular] + pmet_HMR_0508 [cytosol] → 1-acylglycerol-3P-13-eicose [cytosol] + CoA [cytosol] | several | - | GPAT4 | -
HMR_0508No4: (No4) | 0.0030259 prot_Q6NUI2 [extracellular] + pmet_HMR_0508 [cytosol] → 1-acylglycerol-3P-13-eicose [cytosol] + CoA [cytosol] | several | - | GPAT2 | -
arm_HMR_0509: (arm) | (11Z)-eicosenoyl-CoA + sn-glycerol-3-phosphate → pmet_HMR_0509 | cytosol | - | GPAM or GPAT3 or GPAT4 or GPAT2 | -
HMR_0509No1: (No1) | 0.0030259 prot_Q9HCL2 [extracellular] + pmet_HMR_0509 [cytosol] → 1-acylglycerol-3P-11-eico [cytosol] + CoA [cytosol] | several | - | GPAM | -
HMR_0509No2: (No2) | 0.0030259 prot_Q53EU6 [extracellular] + pmet_HMR_0509 [cytosol] → 1-acylglycerol-3P-11-eico [cytosol] + CoA [cytosol] | several | - | GPAT3 | -
HMR_0509No3: (No3) | 0.0030259 prot_Q86UL3 [extracellular] + pmet_HMR_0509 [cytosol] → 1-acylglycerol-3P-11-eico [cytosol] + CoA [cytosol] | several | - | GPAT4 | -
HMR_0509No4: (No4) | 0.0030259 prot_Q6NUI2 [extracellular] + pmet_HMR_0509 [cytosol] → 1-acylglycerol-3P-11-eico [cytosol] + CoA [cytosol] | several | - | GPAT2 | -
arm_HMR_0510: (arm) | 9-eicosenoyl-CoA + sn-glycerol-3-phosphate → pmet_HMR_0510 | cytosol | - | GPAM or GPAT3 or GPAT4 or GPAT2 | -
HMR_0510No1: (No1) | 0.0030259 prot_Q9HCL2 [extracellular] + pmet_HMR_0510 [cytosol] → 1-acylglycerol-3P-9-eicose [cytosol] + CoA [cytosol] | several | - | GPAM | -
HMR_0510No2: (No2) | 0.0030259 prot_Q53EU6 [extracellular] + pmet_HMR_0510 [cytosol] → 1-acylglycerol-3P-9-eicose [cytosol] + CoA [cytosol] | several | - | GPAT3 | -
HMR_0510No3: (No3) | 0.0030259 prot_Q86UL3 [extracellular] + pmet_HMR_0510 [cytosol] → 1-acylglycerol-3P-9-eicose [cytosol] + CoA [cytosol] | several | - | GPAT4 | -
HMR_0510No4: (No4) | 0.0030259 prot_Q6NUI2 [extracellular] + pmet_HMR_0510 [cytosol] → 1-acylglycerol-3P-9-eicose [cytosol] + CoA [cytosol] | several | - | GPAT2 | -
arm_HMR_0511: (arm) | (8Z,11Z)-eicosadienoyl-CoA + sn-glycerol-3-phosphate → pmet_HMR_0511 | cytosol | - | GPAM or GPAT3 or GPAT4 or GPAT2 | -
HMR_0511No1: (No1) | 0.0030259 prot_Q9HCL2 [extracellular] + pmet_HMR_0511 [cytosol] → 1-acylglycerol-3P-8,11-eico [cytosol] + CoA [cytosol] | several | - | GPAM | -
HMR_0511No2: (No2) | 0.0030259 prot_Q53EU6 [extracellular] + pmet_HMR_0511 [cytosol] → 1-acylglycerol-3P-8,11-eico [cytosol] + CoA [cytosol] | several | - | GPAT3 | -
HMR_0511No3: (No3) | 0.0030259 prot_Q86UL3 [extracellular] + pmet_HMR_0511 [cytosol] → 1-acylglycerol-3P-8,11-eico [cytosol] + CoA [cytosol] | several | - | GPAT4 | -
HMR_0511No4: (No4) | 0.0030259 prot_Q6NUI2 [extracellular] + pmet_HMR_0511 [cytosol] → 1-acylglycerol-3P-8,11-eico [cytosol] + CoA [cytosol] | several | - | GPAT2 | -
arm_HMR_0512: (arm) | (5Z,8Z,11Z)-eicosatrienoyl-CoA + sn-glycerol-3-phosphate → pmet_HMR_0512 | cytosol | - | GPAM or GPAT3 or GPAT4 or GPAT2 | -
HMR_0512No1: (No1) | 0.0030259 prot_Q9HCL2 [extracellular] + pmet_HMR_0512 [cytosol] → 1-acylglycerol-3P-5,8,11-eico [cytosol] + CoA [cytosol] | several | - | GPAM | -
HMR_0512No2: (No2) | 0.0030259 prot_Q53EU6 [extracellular] + pmet_HMR_0512 [cytosol] → 1-acylglycerol-3P-5,8,11-eico [cytosol] + CoA [cytosol] | several | - | GPAT3 | -
HMR_0512No3: (No3) | 0.0030259 prot_Q86UL3 [extracellular] + pmet_HMR_0512 [cytosol] → 1-acylglycerol-3P-5,8,11-eico [cytosol] + CoA [cytosol] | several | - | GPAT4 | -
HMR_0512No4: (No4) | 0.0030259 prot_Q6NUI2 [extracellular] + pmet_HMR_0512 [cytosol] → 1-acylglycerol-3P-5,8,11-eico [cytosol] + CoA [cytosol] | several | - | GPAT2 | -
arm_HMR_0513: (arm) | heneicosanoyl-CoA + sn-glycerol-3-phosphate → pmet_HMR_0513 | cytosol | - | GPAM or GPAT3 or GPAT4 or GPAT2 | -
HMR_0513No1: (No1) | 0.0030259 prot_Q9HCL2 [extracellular] + pmet_HMR_0513 [cytosol] → 1-acylglycerol-3P-heneico [cytosol] + CoA [cytosol] | several | - | GPAM | -
HMR_0513No2: (No2) | 0.0030259 prot_Q53EU6 [extracellular] + pmet_HMR_0513 [cytosol] → 1-acylglycerol-3P-heneico [cytosol] + CoA [cytosol] | several | - | GPAT3 | -
HMR_0513No3: (No3) | 0.0030259 prot_Q86UL3 [extracellular] + pmet_HMR_0513 [cytosol] → 1-acylglycerol-3P-heneico [cytosol] + CoA [cytosol] | several | - | GPAT4 | -
HMR_0513No4: (No4) | 0.0030259 prot_Q6NUI2 [extracellular] + pmet_HMR_0513 [cytosol] → 1-acylglycerol-3P-heneico [cytosol] + CoA [cytosol] | several | - | GPAT2 | -
arm_HMR_0514: (arm) | docosanoyl-CoA + sn-glycerol-3-phosphate → pmet_HMR_0514 | cytosol | - | GPAM or GPAT3 or GPAT4 or GPAT2 | -
HMR_0514No1: (No1) | 0.0030259 prot_Q9HCL2 [extracellular] + pmet_HMR_0514 [cytosol] → 1-acylglycerol-3P-docosa [cytosol] + CoA [cytosol] | several | - | GPAM | -
HMR_0514No2: (No2) | 0.0030259 prot_Q53EU6 [extracellular] + pmet_HMR_0514 [cytosol] → 1-acylglycerol-3P-docosa [cytosol] + CoA [cytosol] | several | - | GPAT3 | -
HMR_0514No3: (No3) | 0.0030259 prot_Q86UL3 [extracellular] + pmet_HMR_0514 [cytosol] → 1-acylglycerol-3P-docosa [cytosol] + CoA [cytosol] | several | - | GPAT4 | -
HMR_0514No4: (No4) | 0.0030259 prot_Q6NUI2 [extracellular] + pmet_HMR_0514 [cytosol] → 1-acylglycerol-3P-docosa [cytosol] + CoA [cytosol] | several | - | GPAT2 | -
arm_HMR_0515: (arm) | (13Z)-docosenoyl-CoA + sn-glycerol-3-phosphate → pmet_HMR_0515 | cytosol | - | GPAM or GPAT3 or GPAT4 or GPAT2 | -
HMR_0515No1: (No1) | 0.0030259 prot_Q9HCL2 [extracellular] + pmet_HMR_0515 [cytosol] → 1-acylglycerol-3P-13-docose [cytosol] + CoA [cytosol] | several | - | GPAM | -
HMR_0515No2: (No2) | 0.0030259 prot_Q53EU6 [extracellular] + pmet_HMR_0515 [cytosol] → 1-acylglycerol-3P-13-docose [cytosol] + CoA [cytosol] | several | - | GPAT3 | -
HMR_0515No3: (No3) | 0.0030259 prot_Q86UL3 [extracellular] + pmet_HMR_0515 [cytosol] → 1-acylglycerol-3P-13-docose [cytosol] + CoA [cytosol] | several | - | GPAT4 | -
HMR_0515No4: (No4) | 0.0030259 prot_Q6NUI2 [extracellular] + pmet_HMR_0515 [cytosol] → 1-acylglycerol-3P-13-docose [cytosol] + CoA [cytosol] | several | - | GPAT2 | -
arm_HMR_0516: (arm) | (11Z)-docosenoyl-CoA + sn-glycerol-3-phosphate → pmet_HMR_0516 | cytosol | - | GPAM or GPAT3 or GPAT4 or GPAT2 | -
HMR_0516No1: (No1) | 0.0030259 prot_Q9HCL2 [extracellular] + pmet_HMR_0516 [cytosol] → 1-acylglycerol-3P-11-docose [cytosol] + CoA [cytosol] | several | - | GPAM | -
HMR_0516No2: (No2) | 0.0030259 prot_Q53EU6 [extracellular] + pmet_HMR_0516 [cytosol] → 1-acylglycerol-3P-11-docose [cytosol] + CoA [cytosol] | several | - | GPAT3 | -
HMR_0516No3: (No3) | 0.0030259 prot_Q86UL3 [extracellular] + pmet_HMR_0516 [cytosol] → 1-acylglycerol-3P-11-docose [cytosol] + CoA [cytosol] | several | - | GPAT4 | -
HMR_0516No4: (No4) | 0.0030259 prot_Q6NUI2 [extracellular] + pmet_HMR_0516 [cytosol] → 1-acylglycerol-3P-11-docose [cytosol] + CoA [cytosol] | several | - | GPAT2 | -
arm_HMR_0517: (arm) | sn-glycerol-3-phosphate + tricosanoyl-CoA → pmet_HMR_0517 | cytosol | - | GPAM or GPAT3 or GPAT4 or GPAT2 | -
HMR_0517No1: (No1) | 0.0030259 prot_Q9HCL2 [extracellular] + pmet_HMR_0517 [cytosol] → 1-acylglycerol-3P-trico [cytosol] + CoA [cytosol] | several | - | GPAM | -
HMR_0517No2: (No2) | 0.0030259 prot_Q53EU6 [extracellular] + pmet_HMR_0517 [cytosol] → 1-acylglycerol-3P-trico [cytosol] + CoA [cytosol] | several | - | GPAT3 | -
HMR_0517No3: (No3) | 0.0030259 prot_Q86UL3 [extracellular] + pmet_HMR_0517 [cytosol] → 1-acylglycerol-3P-trico [cytosol] + CoA [cytosol] | several | - | GPAT4 | -
HMR_0517No4: (No4) | 0.0030259 prot_Q6NUI2 [extracellular] + pmet_HMR_0517 [cytosol] → 1-acylglycerol-3P-trico [cytosol] + CoA [cytosol] | several | - | GPAT2 | -
arm_HMR_0518: (arm) | sn-glycerol-3-phosphate + tetracosanoyl-CoA → pmet_HMR_0518 | cytosol | - | GPAM or GPAT3 or GPAT4 or GPAT2 | -
HMR_0518No1: (No1) | 0.0030259 prot_Q9HCL2 [extracellular] + pmet_HMR_0518 [cytosol] → 1-acylglycerol-3P-tetraco [cytosol] + CoA [cytosol] | several | - | GPAM | -
HMR_0518No2: (No2) | 0.0030259 prot_Q53EU6 [extracellular] + pmet_HMR_0518 [cytosol] → 1-acylglycerol-3P-tetraco [cytosol] + CoA [cytosol] | several | - | GPAT3 | -
HMR_0518No3: (No3) | 0.0030259 prot_Q86UL3 [extracellular] + pmet_HMR_0518 [cytosol] → 1-acylglycerol-3P-tetraco [cytosol] + CoA [cytosol] | several | - | GPAT4 | -
HMR_0518No4: (No4) | 0.0030259 prot_Q6NUI2 [extracellular] + pmet_HMR_0518 [cytosol] → 1-acylglycerol-3P-tetraco [cytosol] + CoA [cytosol] | several | - | GPAT2 | -
arm_HMR_0519: (arm) | (15Z)-tetracosenoyl-CoA + sn-glycerol-3-phosphate → pmet_HMR_0519 | cytosol | - | GPAM or GPAT3 or GPAT4 or GPAT2 | -
HMR_0519No1: (No1) | 0.0030259 prot_Q9HCL2 [extracellular] + pmet_HMR_0519 [cytosol] → 1-acylglycerol-3P-15-tetra [cytosol] + CoA [cytosol] | several | - | GPAM | -
HMR_0519No2: (No2) | 0.0030259 prot_Q53EU6 [extracellular] + pmet_HMR_0519 [cytosol] → 1-acylglycerol-3P-15-tetra [cytosol] + CoA [cytosol] | several | - | GPAT3 | -
HMR_0519No3: (No3) | 0.0030259 prot_Q86UL3 [extracellular] + pmet_HMR_0519 [cytosol] → 1-acylglycerol-3P-15-tetra [cytosol] + CoA [cytosol] | several | - | GPAT4 | -
HMR_0519No4: (No4) | 0.0030259 prot_Q6NUI2 [extracellular] + pmet_HMR_0519 [cytosol] → 1-acylglycerol-3P-15-tetra [cytosol] + CoA [cytosol] | several | - | GPAT2 | -
arm_HMR_0520: (arm) | hexacosanoyl-CoA + sn-glycerol-3-phosphate → pmet_HMR_0520 | cytosol | - | GPAM or GPAT3 or GPAT4 or GPAT2 | -
HMR_0520No1: (No1) | 0.0030259 prot_Q9HCL2 [extracellular] + pmet_HMR_0520 [cytosol] → 1-acylglycerol-3P-hexacosa [cytosol] + CoA [cytosol] | several | - | GPAM | -
HMR_0520No2: (No2) | 0.0030259 prot_Q53EU6 [extracellular] + pmet_HMR_0520 [cytosol] → 1-acylglycerol-3P-hexacosa [cytosol] + CoA [cytosol] | several | - | GPAT3 | -
HMR_0520No3: (No3) | 0.0030259 prot_Q86UL3 [extracellular] + pmet_HMR_0520 [cytosol] → 1-acylglycerol-3P-hexacosa [cytosol] + CoA [cytosol] | several | - | GPAT4 | -
HMR_0520No4: (No4) | 0.0030259 prot_Q6NUI2 [extracellular] + pmet_HMR_0520 [cytosol] → 1-acylglycerol-3P-hexacosa [cytosol] + CoA [cytosol] | several | - | GPAT2 | -
arm_HMR_0521: (arm) | hexacosenoyl-CoA + sn-glycerol-3-phosphate → pmet_HMR_0521 | cytosol | - | GPAM or GPAT3 or GPAT4 or GPAT2 | -